Metabolic pathways - Vibrio kanaloae (part 3 of 8)
KEGG pathway vka01100
Organism: Vibrio kanaloae (Prokaryotes > Bacteria > other Gammaproteobacteria > Vibrio)
Genes are placed on KEGG's reference pathway by orthology. The organism may not use every step.

Thiamine biosynthesis, prokaryotes, AIR (+ DXP/tyrosine) => TMP/TPP (module M00127, complete in this genome)
Step 9: Thiamin monophosphate <=> Thiamin diphosphate. ATP + Thiamin monophosphate <=> ADP + Thiamin diphosphate (R00617, EC 2.7.4.16). Catalysed by thiamine-monophosphate kinase: thiL (BTD91_03055).

Deoxyribonucleotide biosynthesis, ADP/GDP/CDP/UDP => dATP/dGTP/dCTP/dUTP (module M00053, complete in this genome)
Step 1: ADP <=> dADP. dADP + Thioredoxin disulfide + H2O <=> Thioredoxin + ADP (R02017, EC 1.17.4.1). Catalysed by ribonucleoside-diphosphate reductase alpha chain: nrdA (BTD91_00665); ribonucleoside-diphosphate reductase beta chain: nrdB (BTD91_00670).
Step 2: dADP <=> dATP. ATP + dADP <=> ADP + dATP (R01137, EC 2.7.4.6). Catalysed by nucleoside-diphosphate kinase: ndk (BTD91_03315).
Step 3: New starting compound: GDP <=> dGDP. dGDP + Thioredoxin disulfide + H2O <=> GDP + Thioredoxin (R02019, EC 1.17.4.1). Catalysed by ribonucleoside-diphosphate reductase alpha chain: nrdA; ribonucleoside-diphosphate reductase beta chain: nrdB.
Step 4: dGDP <=> dGTP. ATP + dGDP <=> ADP + dGTP (R01857, EC 2.7.4.6). Catalysed by nucleoside-diphosphate kinase: ndk.
Step 5: New starting compound: CDP <=> dCDP. dCDP + Thioredoxin disulfide + H2O <=> Thioredoxin + CDP (R02024, EC 1.17.4.1). Catalysed by ribonucleoside-diphosphate reductase alpha chain: nrdA; ribonucleoside-diphosphate reductase beta chain: nrdB.
Step 6: dCDP <=> dCTP. ATP + dCDP <=> ADP + dCTP (R02326, EC 2.7.4.6). Catalysed by nucleoside-diphosphate kinase: ndk.
Step 7: New starting compound: UDP <=> dUDP. dUDP + Thioredoxin disulfide + H2O <=> Thioredoxin + UDP (R02018, EC 1.17.4.1). Catalysed by ribonucleoside-diphosphate reductase alpha chain: nrdA; ribonucleoside-diphosphate reductase beta chain: nrdB.
Step 8: dUDP <=> dUTP. ATP + dUDP <=> ADP + dUTP (R02331, EC 2.7.4.6). Catalysed by nucleoside-diphosphate kinase: ndk.

Gluconeogenesis, oxaloacetate => fructose-6P (module M00003, complete in this genome)
Step 1: Oxaloacetate <=> Phosphoenolpyruvate. ATP + Oxaloacetate <=> ADP + Phosphoenolpyruvate + CO2 (R00341, EC 4.1.1.49). Catalysed by phosphoenolpyruvate carboxykinase (ATP): pckA (BTD91_05785).
Step 2: Phosphoenolpyruvate <=> 2-Phospho-D-glycerate. 2-Phospho-D-glycerate <=> Phosphoenolpyruvate + H2O (R00658, EC 4.2.1.11). Catalysed by enolase 1/2/3: eno (BTD91_08765).
Step 3: 2-Phospho-D-glycerate <=> 3-Phospho-D-glycerate (R01518, EC 5.4.2.12). Catalysed by 2,3-bisphosphoglycerate-independent phosphoglycerate mutase: gpmM (BTD91_05275).
Step 4: 3-Phospho-D-glycerate <=> 3-Phospho-D-glyceroyl phosphate. ATP + 3-Phospho-D-glycerate <=> ADP + 3-Phospho-D-glyceroyl phosphate (R01512, EC 2.7.2.3). Catalysed by phosphoglycerate kinase: BTD91_08585.
Step 5: 3-Phospho-D-glyceroyl phosphate <=> D-Glyceraldehyde 3-phosphate. D-Glyceraldehyde 3-phosphate + Orthophosphate + NAD+ <=> 3-Phospho-D-glyceroyl phosphate + NADH + H+ (R01061, EC 1.2.1.12). Catalysed by glyceraldehyde 3-phosphate dehydrogenase (phosphorylating): gap (BTD91_01880), BTD91_15620.
Step 6: D-Glyceraldehyde 3-phosphate <=> Glycerone phosphate (R01015, EC 5.3.1.1). Catalysed by triosephosphate isomerase (TIM): tpiA (BTD91_07440).
Step 7: Glycerone phosphate + D-Glyceraldehyde 3-phosphate <=> D-Fructose 1,6-bisphosphate. D-Fructose 1,6-bisphosphate <=> Glycerone phosphate + D-Glyceraldehyde 3-phosphate (R01068, EC 4.1.2.13). Catalysed by fructose-bisphosphate aldolase, class II: fbaA (BTD91_08590).
Step 8: D-Fructose 1,6-bisphosphate <=> D-Fructose 6-phosphate. D-Fructose 1,6-bisphosphate + H2O <=> D-Fructose 6-phosphate + Orthophosphate (R00762, EC 3.1.3.11). Catalysed by fructose-1,6-bisphosphatase II: glpX (BTD91_07465); fructose-1,6-bisphosphatase I: fbp (BTD91_08090).

Ubiquinone biosynthesis, O2-independent, prokaryotes, chorismate (+ polyprenyl-PP) => ubiquinol (module M00989, complete in this genome)
Step 1: Chorismate <=> 4-Hydroxybenzoate. Reaction R01302 (BTD91_06965), as in step 1 of module M00117.
Step 2: 4-Hydroxybenzoate + all-trans-Polyprenyl diphosphate <=> 4-Hydroxy-3-polyprenylbenzoate. Reaction R05000 (ubiA), as in step 2 of module M00117.
Step 3: 4-Hydroxy-3-polyprenylbenzoate <=> 2-Polyprenylphenol. Reaction R04985 (ubiD, BTD91_08100), as in step 3 of module M00117.
Step 4: 2-Polyprenylphenol <=> 2-Polyprenyl-6-hydroxyphenol. 2-Polyprenylphenol + Prephenate + Acceptor <=> 2-Polyprenyl-6-hydroxyphenol + Phenylpyruvate + CO2 + Reduced acceptor (R13439, EC 1.97.1.15). Catalysed by 2-(all-trans-polyprenyl)phenol 6-hydroxylase (prephenate) UbiU: BTD91_09450; 2-(all-trans-polyprenyl)phenol 6-hydroxylase (prephenate) UbiV: BTD91_09445.
Step 5: 2-Polyprenyl-6-hydroxyphenol <=> 2-Polyprenyl-6-methoxyphenol. Reaction R08769 (ubiG), as in step 5 of module M00117.
Step 6: 2-Polyprenyl-6-methoxyphenol <=> 2-Methoxy-6-all-trans-polyprenyl-1,4-benzoquinol. 2-Polyprenyl-6-methoxyphenol + Prephenate + Acceptor <=> 2-Methoxy-6-all-trans-polyprenyl-1,4-benzoquinol + Phenylpyruvate + CO2 + Reduced acceptor (R13440, EC 1.97.1.15). Catalysed by 2-(all-trans-polyprenyl)phenol 6-hydroxylase (prephenate) UbiU: BTD91_09450; 2-(all-trans-polyprenyl)phenol 6-hydroxylase (prephenate) UbiV: BTD91_09445.
Step 7: 2-Methoxy-6-all-trans-polyprenyl-1,4-benzoquinol <=> 5-Methoxy-2-methyl-3-(all-trans-polyprenyl)benzene-1,4-diol. Reaction R09737 (ubiE), as in step 7 of module M00117.
Step 8: 5-Methoxy-2-methyl-3-(all-trans-polyprenyl)benzene-1,4-diol <=> 3-Demethylubiquinol. 5-Methoxy-2-methyl-3-(all-trans-polyprenyl)benzene-1,4-diol + Prephenate + Acceptor <=> 3-Demethylubiquinol + Phenylpyruvate + CO2 + Reduced acceptor (R13441, EC 1.97.1.15). Catalysed by 2-(all-trans-polyprenyl)phenol 6-hydroxylase (prephenate) UbiU: BTD91_09450; 2-(all-trans-polyprenyl)phenol 6-hydroxylase (prephenate) UbiV: BTD91_09445.
Step 9: 3-Demethylubiquinol <=> Ubiquinol. Reaction R12657 (ubiG), as in step 9 of module M00117.

PreQ1 biosynthesis, GTP => 7-Aminomethyl-7-deazaguanine (module M00988, complete in this genome)
Step 1: GTP <=> Formamidopyrimidine nucleoside triphosphate. Reaction R00428 (folE), as in step 1 of module M00126.
Step 2: Formamidopyrimidine nucleoside triphosphate <=> 2,5-Diaminopyrimidine nucleoside triphosphate. Reaction R05046 (folE), as in step 2 of module M00126.
Step 3: 2,5-Diaminopyrimidine nucleoside triphosphate <=> 2,5-Diamino-6-(5'-triphosphoryl-3',4'-trihydroxy-2'-oxopentyl)-amino-4-oxopyrimidine. Reaction R05048 (folE), as in step 3 of module M00126.
Step 4: 2,5-Diamino-6-(5'-triphosphoryl-3',4'-trihydroxy-2'-oxopentyl)-amino-4-oxopyrimidine <=> 7,8-Dihydroneopterin 3'-triphosphate. Reaction R04639 (folE), as in step 4 of module M00126.
Step 5: 7,8-Dihydroneopterin 3'-triphosphate <=> 6-Carboxy-5,6,7,8-tetrahydropterin. 7,8-Dihydroneopterin 3'-triphosphate + H2O <=> 6-Carboxy-5,6,7,8-tetrahydropterin + Acetaldehyde + Triphosphate (R09959, EC 4.1.2.50). Catalysed by 6-pyruvoyltetrahydropterin/6-carboxytetrahydropterin synthase: queD (BTD91_12475).
Step 6: 6-Carboxy-5,6,7,8-tetrahydropterin <=> 7-Carboxy-7-carbaguanine. 6-Carboxy-5,6,7,8-tetrahydropterin <=> 7-Carboxy-7-carbaguanine + Ammonia (R10002, EC 4.3.99.3). Catalysed by 7-carboxy-7-deazaguanine synthase: queE (BTD91_00035).
Step 7: 7-Carboxy-7-carbaguanine <=> 7-Cyano-7-carbaguanine. 2 ATP + Ammonia + 7-Carboxy-7-carbaguanine <=> 2 AMP + 2 Diphosphate + 7-Cyano-7-carbaguanine (R09978, EC 6.3.4.20). Catalysed by 7-cyano-7-deazaguanine synthase: queC (BTD91_00030).
Step 8: 7-Cyano-7-carbaguanine <=> 7-Aminomethyl-7-carbaguanine. 7-Aminomethyl-7-carbaguanine + 2 NADP+ <=> 7-Cyano-7-carbaguanine + 2 NADPH + 2 H+ (R07605, EC 1.7.1.13). Catalysed by 7-cyano-7-deazaguanine reductase: queF (BTD91_02970).

Methylcitrate cycle (module M00982, complete in this genome)
Step 1: Oxaloacetate + Propanoyl-CoA <=> 2-Methylcitrate. 2-Methylcitrate + CoA <=> Propanoyl-CoA + Oxaloacetate + H2O (R00931, EC 2.3.3.5). Catalysed by 2-methylcitrate synthase: prpC.
Step 2: 2-Methylcitrate <=> 2-Methyl-trans-aconitate. 2-Methylcitrate <=> 2-Methyl-trans-aconitate + H2O (R11263, EC 4.2.1.117). Catalysed by 2-methylcitrate dehydratase (2-methyl-trans-aconitate forming): acnD (BTD91_00065).
Step 3: 2-Methyl-trans-aconitate <=> (Z)-But-2-ene-1,2,3-tricarboxylate (R11264, EC 5.3.3.-). Catalysed by 2-methylaconitate isomerase: prpF (BTD91_00060).
Step 4: (Z)-But-2-ene-1,2,3-tricarboxylate <=> (2S,3R)-3-Hydroxybutane-1,2,3-tricarboxylate. (2S,3R)-3-Hydroxybutane-1,2,3-tricarboxylate <=> (Z)-But-2-ene-1,2,3-tricarboxylate + H2O (R04425, EC 4.2.1.99). Catalysed by aconitate hydratase 2 / 2-methylisocitrate dehydratase: acnB; aconitate hydratase A / 2-methylisocitrate dehydratase: acnA.
Step 5: (2S,3R)-3-Hydroxybutane-1,2,3-tricarboxylate <=> Succinate. (2S,3R)-3-Hydroxybutane-1,2,3-tricarboxylate <=> Pyruvate + Succinate (R00409, EC 4.1.3.30). Catalysed by isocitrate/methylisocitrate lyase: BTD91_18350; methylisocitrate lyase: prpB (BTD91_00075).
Step 6: Succinate <=> Fumarate. Reaction R02164 (sdhA, BTD91_02210, sdhC, sdhD, frdA, BTD91_05180, frdC, frdD), as in step 8 of module M00009.
Step 7: Fumarate <=> (S)-Malate. Reaction R01082 (BTD91_12530, BTD91_07320, BTD91_17615), as in step 9 of module M00009.
Step 8: (S)-Malate <=> Oxaloacetate. Reaction R00342 (mdh), as in step 10 of module M00009.

Shikimate pathway, phosphoenolpyruvate + erythrose-4P => chorismate (module M00022, complete in this genome)
Step 1: Phosphoenolpyruvate + D-Erythrose 4-phosphate <=> 2-Dehydro-3-deoxy-D-arabino-heptonate 7-phosphate. Phosphoenolpyruvate + D-Erythrose 4-phosphate + H2O <=> 2-Dehydro-3-deoxy-D-arabino-heptonate 7-phosphate + Orthophosphate (R01826, EC 2.5.1.54). Catalysed by 3-deoxy-7-phosphoheptulonate synthase: BTD91_03600, BTD91_14210, aroG (BTD91_15485).
Step 2: 2-Dehydro-3-deoxy-D-arabino-heptonate 7-phosphate <=> 3-Dehydroquinate. 2-Dehydro-3-deoxy-D-arabino-heptonate 7-phosphate <=> 3-Dehydroquinate + Orthophosphate (R03083, EC 4.2.3.4). Catalysed by 3-dehydroquinate synthase: aroB (BTD91_07635).
Step 3: 3-Dehydroquinate <=> 3-Dehydroshikimate. 3-Dehydroquinate <=> 3-Dehydroshikimate + H2O (R03084, EC 4.2.1.10). Catalysed by 3-dehydroquinate dehydratase II: aroQ (BTD91_07290).
Step 4: 3-Dehydroshikimate <=> Shikimate. Shikimate + NADP+ <=> 3-Dehydroshikimate + NADPH + H+ (R02413, EC 1.1.1.25). Catalysed by shikimate dehydrogenase: aroE (BTD91_06505).
Step 5: Shikimate <=> Shikimate 3-phosphate. ATP + Shikimate <=> ADP + Shikimate 3-phosphate (R02412, EC 2.7.1.71). Catalysed by shikimate kinase: aroK (BTD91_07630).
Step 6: Shikimate 3-phosphate <=> 5-O-(1-Carboxyvinyl)-3-phosphoshikimate. Phosphoenolpyruvate + Shikimate 3-phosphate <=> Orthophosphate + 5-O-(1-Carboxyvinyl)-3-phosphoshikimate (R03460, EC 2.5.1.19). Catalysed by 3-phosphoshikimate 1-carboxyvinyltransferase: aroA (BTD91_01200).
Step 7: 5-O-(1-Carboxyvinyl)-3-phosphoshikimate <=> Chorismate. 5-O-(1-Carboxyvinyl)-3-phosphoshikimate <=> Chorismate + Orthophosphate (R01714, EC 4.2.3.5). Catalysed by chorismate synthase: aroC (BTD91_02045).

Pyridoxal phosphate biosynthesis, erythrose-4P => pyridoxal-P (module M00124, complete in this genome)
Step 1: D-Erythrose 4-phosphate <=> 4-Phospho-D-erythronate. D-Erythrose 4-phosphate + NAD+ + H2O <=> 4-Phospho-D-erythronate + NADH + H+ (R01825, EC 1.2.1.72). Catalysed by D-erythrose 4-phosphate dehydrogenase: epd (BTD91_08580).
Step 2: 4-Phospho-D-erythronate <=> 2-Oxo-3-hydroxy-4-phosphobutanoate. 4-Phospho-D-erythronate + NAD+ <=> 2-Oxo-3-hydroxy-4-phosphobutanoate + NADH + H+ (R04210, EC 1.1.1.290). Catalysed by erythronate-4-phosphate dehydrogenase: BTD91_02010.
Step 3: 2-Oxo-3-hydroxy-4-phosphobutanoate <=> O-Phospho-4-hydroxy-L-threonine. O-Phospho-4-hydroxy-L-threonine + 2-Oxoglutarate <=> 2-Oxo-3-hydroxy-4-phosphobutanoate + L-Glutamate (R05085, EC 2.6.1.52). Catalysed by phosphoserine aminotransferase: serC (BTD91_12405).
Step 4: O-Phospho-4-hydroxy-L-threonine <=> 2-Amino-3-oxo-4-phosphonooxybutyrate. O-Phospho-4-hydroxy-L-threonine + NAD+ <=> 2-Amino-3-oxo-4-phosphonooxybutyrate + NADH + H+ (R05681, EC 1.1.1.262). Catalysed by 4-hydroxythreonine-4-phosphate dehydrogenase: pdxA (BTD91_04555).
Step 5: 2-Amino-3-oxo-4-phosphonooxybutyrate <=> 3-Amino-2-oxopropyl phosphate. 2-Amino-3-oxo-4-phosphonooxybutyrate <=> 3-Amino-2-oxopropyl phosphate + CO2 (R07406, EC 1.1.1.262). Catalysed by 4-hydroxythreonine-4-phosphate dehydrogenase: pdxA.
Step 6: 3-Amino-2-oxopropyl phosphate <=> Pyridoxine phosphate. 3-Amino-2-oxopropyl phosphate + 1-Deoxy-D-xylulose 5-phosphate <=> Pyridoxine phosphate + Orthophosphate + 2 H2O (R05838, EC 2.6.99.2). Catalysed by pyridoxine 5-phosphate synthase: pdxJ (BTD91_08730).
Step 7: Pyridoxine phosphate <=> Pyridoxal phosphate. Pyridoxine phosphate + Oxygen <=> Hydrogen peroxide + Pyridoxal phosphate (R00278, EC 1.4.3.5). Catalysed by pyridoxamine 5'-phosphate oxidase: pdxH (BTD91_17355).

UDP-MurNAc biosynthesis, Fru-6P => UDP-MurNAc (module M00995, complete in this genome)
Step 1: D-Fructose 6-phosphate <=> D-Glucosamine 6-phosphate. L-Glutamine + D-Fructose 6-phosphate <=> L-Glutamate + D-Glucosamine 6-phosphate (R00768, EC 2.6.1.16). Catalysed by glutamine---fructose-6-phosphate transaminase (isomerizing): glmS (BTD91_04450).
Step 2: D-Glucosamine 6-phosphate <=> alpha-D-Glucosamine 1-phosphate. alpha-D-Glucosamine 1-phosphate <=> D-Glucosamine 6-phosphate (R02060, EC 5.4.2.10). Catalysed by phosphoglucosamine mutase: glmM (BTD91_09375).
Step 3: alpha-D-Glucosamine 1-phosphate <=> N-Acetyl-alpha-D-glucosamine 1-phosphate. Acetyl-CoA + alpha-D-Glucosamine 1-phosphate <=> CoA + N-Acetyl-alpha-D-glucosamine 1-phosphate (R05332, EC 2.3.1.157). Catalysed by bifunctional UDP-N-acetylglucosamine pyrophosphorylase / glucosamine-1-phosphate N-acetyltransferase: glmU (BTD91_06345).
Step 4: N-Acetyl-alpha-D-glucosamine 1-phosphate <=> UDP-N-acetyl-alpha-D-glucosamine. UTP + N-Acetyl-alpha-D-glucosamine 1-phosphate <=> Diphosphate + UDP-N-acetyl-alpha-D-glucosamine (R00416, EC 2.7.7.23). Catalysed by bifunctional UDP-N-acetylglucosamine pyrophosphorylase / glucosamine-1-phosphate N-acetyltransferase: glmU.
Step 5: UDP-N-acetyl-alpha-D-glucosamine <=> UDP-N-acetyl-3-(1-carboxyvinyl)-D-glucosamine. Phosphoenolpyruvate + UDP-N-acetyl-alpha-D-glucosamine <=> UDP-N-acetyl-3-(1-carboxyvinyl)-D-glucosamine + Orthophosphate (R00660, EC 2.5.1.7). Catalysed by UDP-N-acetylglucosamine 1-carboxyvinyltransferase: murA (BTD91_08220).
Step 6: UDP-N-acetyl-3-(1-carboxyvinyl)-D-glucosamine <=> UDP-N-acetylmuramate. UDP-N-acetylmuramate + NAD+ <=> UDP-N-acetyl-3-(1-carboxyvinyl)-D-glucosamine + NADH + H+ (R03191, EC 1.3.1.98). Catalysed by UDP-N-acetylmuramate dehydrogenase: murB (BTD91_07125). Alternatively: UDP-N-acetylmuramate + NADP+ <=> UDP-N-acetyl-3-(1-carboxyvinyl)-D-glucosamine + NADPH + H+ (R03192, EC 1.3.1.98). Catalysed by UDP-N-acetylmuramate dehydrogenase: murB.

Tryptophan biosynthesis, chorismate => tryptophan (module M00023, complete in this genome)
Step 1: Chorismate <=> Anthranilate. Chorismate + Ammonia <=> Anthranilate + Pyruvate + H2O (R00985, EC 4.1.3.27). Catalysed by anthranilate synthase component I: BTD91_00815; anthranilate synthase component II: BTD91_00820. Alternatively: Chorismate + L-Glutamine <=> Anthranilate + Pyruvate + L-Glutamate (R00986, EC 4.1.3.27). Catalysed by anthranilate synthase component I: BTD91_00815; anthranilate synthase component II: BTD91_00820.
Step 2: Anthranilate <=> N-(5-Phospho-D-ribosyl)anthranilate. N-(5-Phospho-D-ribosyl)anthranilate + Diphosphate <=> Anthranilate + 5-Phospho-alpha-D-ribose 1-diphosphate (R01073, EC 2.4.2.18). Catalysed by anthranilate phosphoribosyltransferase: trpD (BTD91_00825).
Step 3: N-(5-Phospho-D-ribosyl)anthranilate <=> 1-(2-Carboxyphenylamino)-1-deoxy-D-ribulose 5-phosphate (R03509, EC 5.3.1.24). Catalysed by indole-3-glycerol phosphate synthase / phosphoribosylanthranilate isomerase: trpCF (BTD91_00830).
Step 4: 1-(2-Carboxyphenylamino)-1-deoxy-D-ribulose 5-phosphate <=> Indoleglycerol phosphate. 1-(2-Carboxyphenylamino)-1-deoxy-D-ribulose 5-phosphate <=> Indoleglycerol phosphate + CO2 + H2O (R03508, EC 4.1.1.48). Catalysed by indole-3-glycerol phosphate synthase / phosphoribosylanthranilate isomerase: trpCF.
Step 5: Indoleglycerol phosphate <=> L-Tryptophan. L-Serine + Indoleglycerol phosphate <=> L-Tryptophan + D-Glyceraldehyde 3-phosphate + H2O (R02722, EC 4.2.1.20). Catalysed by tryptophan synthase alpha chain: trpA (BTD91_00840); tryptophan synthase beta chain: trpB (BTD91_00835).

De novo pyrimidine biosynthesis, glutamine (+ PRPP) => UMP (module M00051, complete in this genome)
Step 1: L-Glutamine <=> Carbamoyl phosphate. 2 ATP + L-Glutamine + HCO3- + H2O <=> 2 ADP + Orthophosphate + L-Glutamate + Carbamoyl phosphate (R00575, EC 6.3.5.5). Catalysed by carbamoyl-phosphate synthase large subunit: carB (BTD91_04035); carbamoyl-phosphate synthase small subunit: carA (BTD91_04040).
Step 2: Carbamoyl phosphate <=> N-Carbamoyl-L-aspartate. Carbamoyl phosphate + L-Aspartate <=> Orthophosphate + N-Carbamoyl-L-aspartate (R01397, EC 2.1.3.2). Catalysed by aspartate carbamoyltransferase catalytic subunit: pyrB (BTD91_07365), pyrB (BTD91_08240); aspartate carbamoyltransferase regulatory subunit: BTD91_07360, BTD91_08235.
Step 3: N-Carbamoyl-L-aspartate <=> (S)-Dihydroorotate. (S)-Dihydroorotate + H2O <=> N-Carbamoyl-L-aspartate (R01993, EC 3.5.2.3). Catalysed by dihydroorotase: pyrC (BTD91_18450).
Step 4: (S)-Dihydroorotate <=> Orotate. (S)-Dihydroorotate + Quinone <=> Orotate + Hydroquinone (R01868, EC 1.3.5.2). Catalysed by dihydroorotate dehydrogenase: pyrD (BTD91_14130).
Step 5: Orotate + 5-Phospho-alpha-D-ribose 1-diphosphate <=> Orotidine 5'-phosphate. Orotidine 5'-phosphate + Diphosphate <=> Orotate + 5-Phospho-alpha-D-ribose 1-diphosphate (R01870, EC 2.4.2.10). Catalysed by orotate phosphoribosyltransferase: pyrE (BTD91_05595).
Step 6: Orotidine 5'-phosphate <=> UMP. Orotidine 5'-phosphate <=> UMP + CO2 (R00965, EC 4.1.1.23). Catalysed by orotidine-5'-phosphate decarboxylase: pyrF (BTD91_11500).

Glyoxylate cycle (module M00012, complete in this genome)
Step 1: Acetyl-CoA + Oxaloacetate <=> Citrate. Reaction R00351 (BTD91_02230, prpC), as in step 1 of module M00009.
Step 2: Citrate <=> cis-Aconitate. Reaction R01325 (acnB, acnA), as in step 2 of module M00009.
Step 3: cis-Aconitate <=> Isocitrate. Reaction R01900 (acnB, acnA), as in step 2 of module M00009.
Step 4: Isocitrate <=> Glyoxylate. Isocitrate <=> Succinate + Glyoxylate (R00479, EC 4.1.3.1). Catalysed by isocitrate/methylisocitrate lyase: BTD91_18350.
Step 5: Acetyl-CoA + Glyoxylate <=> (S)-Malate. (S)-Malate + CoA <=> Acetyl-CoA + H2O + Glyoxylate (R00472, EC 2.3.3.9). Catalysed by malate synthase: BTD91_16615, BTD91_18360.
Step 6: (S)-Malate <=> Oxaloacetate. Reaction R00342 (mdh), as in step 10 of module M00009.

Adenine ribonucleotide degradation, AMP => Urate (module M00958, complete in this genome)
Step 1: AMP <=> IMP. Reaction R00181. No gene is listed for this step.
Step 2: IMP <=> Inosine. IMP + H2O <=> Inosine + Orthophosphate (R01126, EC 3.1.3.5). Catalysed by 5'-nucleotidase: BTD91_20375; 5'/3'-nucleotidase: surE (BTD91_08790); 5'-nucleotidase / UDP-sugar diphosphatase: BTD91_09850.
Step 3: From the substrate of step 1: AMP <=> Adenosine. AMP + H2O <=> Adenosine + Orthophosphate (R00183, EC 3.1.3.5). Catalysed by 5'-nucleotidase: BTD91_20375; 5'/3'-nucleotidase: surE; 5'-nucleotidase / UDP-sugar diphosphatase: BTD91_09850.
Step 4: Adenosine <=> Inosine. Adenosine + H2O <=> Inosine + Ammonia (R01560, EC 3.5.4.4). Catalysed by adenosine deaminase: BTD91_17715; purine-nucleoside/S-methyl-5'-thioadenosine phosphorylase / adenosine deaminase: pgeF (BTD91_03530).
Step 5: Inosine <=> Hypoxanthine. Inosine + Orthophosphate <=> Hypoxanthine + alpha-D-Ribose 1-phosphate (R01863, EC 2.4.2.1). Catalysed by purine-nucleoside phosphorylase: deoD (BTD91_09515), deoD (BTD91_18145); purine-nucleoside/S-methyl-5'-thioadenosine phosphorylase / adenosine deaminase: pgeF; purine/pyrimidine-nucleoside phosphorylase: BTD91_16790.
Step 6: Hypoxanthine <=> Xanthine. Hypoxanthine + NAD+ + H2O <=> Xanthine + NADH + H+ (R01768, EC 1.17.1.4). Catalysed by xanthine dehydrogenase small subunit: xdhA (BTD91_16455); xanthine dehydrogenase large subunit: xdhB (BTD91_16460).
Step 7: Xanthine <=> Urate. Xanthine + NAD+ + H2O <=> Urate + NADH + H+ (R02103, EC 1.17.1.4). Catalysed by xanthine dehydrogenase small subunit: xdhA; xanthine dehydrogenase large subunit: xdhB.

Ornithine biosynthesis, glutamate => ornithine (module M00028, complete in this genome)
Step 1: L-Glutamate <=> N-Acetyl-L-glutamate. Acetyl-CoA + L-Glutamate <=> CoA + N-Acetyl-L-glutamate (R00259, EC 2.3.1.1). Catalysed by argininosuccinate lyase / amino-acid N-acetyltransferase: argH (BTD91_07570); amino-acid N-acetyltransferase: argA (BTD91_09895); N-acetylglutamate synthase: BTD91_13360.
Step 2: N-Acetyl-L-glutamate <=> N-Acetyl-L-glutamate 5-phosphate. ATP + N-Acetyl-L-glutamate <=> ADP + N-Acetyl-L-glutamate 5-phosphate (R02649, EC 2.7.2.8). Catalysed by acetylglutamate kinase: argB (BTD91_07560).
Step 3: N-Acetyl-L-glutamate 5-phosphate <=> N-Acetyl-L-glutamate 5-semialdehyde. N-Acetyl-L-glutamate 5-semialdehyde + Orthophosphate + NADP+ <=> N-Acetyl-L-glutamate 5-phosphate + NADPH + H+ (R03443, EC 1.2.1.38). Catalysed by N-acetyl-gamma-glutamyl-phosphate reductase: argC (BTD91_07555).
Step 4: N-Acetyl-L-glutamate 5-semialdehyde <=> N-Acetylornithine. N-Acetylornithine + 2-Oxoglutarate <=> N-Acetyl-L-glutamate 5-semialdehyde + L-Glutamate (R02283, EC 2.6.1.11). Catalysed by acetylornithine/N-succinyldiaminopimelate aminotransferase: BTD91_07675.
Step 5: N-Acetylornithine <=> L-Ornithine. N-Acetylornithine + H2O <=> Acetate + L-Ornithine (R00669, EC 3.5.1.16). Catalysed by acetylornithine deacetylase: argE (BTD91_07550).

Guanine ribonucleotide biosynthesis, IMP => GDP,GTP (module M00050, complete in this genome)
Step 1: IMP <=> Xanthosine 5'-phosphate. IMP + NAD+ + H2O <=> Xanthosine 5'-phosphate + NADH + H+ (R01130, EC 1.1.1.205). Catalysed by IMP dehydrogenase: guaB (BTD91_03195).
Step 2: Xanthosine 5'-phosphate <=> GMP. ATP + Xanthosine 5'-phosphate + Ammonia <=> AMP + Diphosphate + GMP (R01230, EC 6.3.5.2). Catalysed by GMP synthase (glutamine-hydrolysing): guaA (BTD91_03190), BTD91_12805. Alternatively: ATP + Xanthosine 5'-phosphate + L-Glutamine + H2O <=> AMP + Diphosphate + GMP + L-Glutamate (R01231, EC 6.3.5.2). Catalysed by GMP synthase (glutamine-hydrolysing): guaA, BTD91_12805.
Step 3: GMP <=> GDP. ATP + GMP <=> ADP + GDP (R00332, EC 2.7.4.8). Catalysed by guanylate kinase: gmk (BTD91_05625).
Step 4: GDP <=> GTP. ATP + GDP <=> ADP + GTP (R00330, EC 2.7.4.6). Catalysed by nucleoside-diphosphate kinase: ndk.

Pyrimidine ribonucleotide biosynthesis, UMP => UDP/UTP,CDP/CTP (module M00052, complete in this genome)
Step 1: UMP <=> UDP. ATP + UMP <=> ADP + UDP (R00158, EC 2.7.4.22). Catalysed by uridylate kinase: pyrH (BTD91_02800).
Step 2: UDP <=> UTP. ATP + UDP <=> ADP + UTP (R00156, EC 2.7.4.6). Catalysed by nucleoside-diphosphate kinase: ndk.
Step 3: UTP <=> CTP. ATP + UTP + Ammonia <=> ADP + Orthophosphate + CTP (R00571, EC 6.3.4.2). Catalysed by CTP synthase: BTD91_08760. Alternatively: ATP + UTP + L-Glutamine + H2O <=> ADP + Orthophosphate + CTP + L-Glutamate (R00573, EC 6.3.4.2). Catalysed by CTP synthase: BTD91_08760.
Step 4: CTP <=> CDP. ATP + CDP <=> ADP + CTP (R00570, EC 2.7.4.6). Catalysed by nucleoside-diphosphate kinase: ndk.

Ectoine biosynthesis, aspartate => ectoine (module M00033, complete in this genome)
Step 1: L-Aspartate <=> 4-Phospho-L-aspartate. Reaction R00480 (lysC, BTD91_08920, BTD91_17655, thrA, BTD91_07530), as in step 1 of module M00016.
Step 2: 4-Phospho-L-aspartate <=> L-Aspartate 4-semialdehyde. Reaction R02291 (asd, BTD91_02005), as in step 2 of module M00016.
Step 3: L-Aspartate 4-semialdehyde <=> L-2,4-Diaminobutanoate. L-Glutamate + L-Aspartate 4-semialdehyde <=> 2-Oxoglutarate + L-2,4-Diaminobutanoate (R06977, EC 2.6.1.76). Catalysed by diaminobutyrate-2-oxoglutarate transaminase: BTD91_00730, ectB (BTD91_17645); L-2,4-diaminobutyrate transaminase: BTD91_20460.
Step 4: L-2,4-Diaminobutanoate <=> N(gamma)-Acetyldiaminobutyrate. L-2,4-Diaminobutanoate + Acetyl-CoA <=> N(gamma)-Acetyldiaminobutyrate + CoA (R06978, EC 2.3.1.178). Catalysed by L-2,4-diaminobutyric acid acetyltransferase: ectA (BTD91_17640).
Step 5: N(gamma)-Acetyldiaminobutyrate <=> Ectoine. N(gamma)-Acetyldiaminobutyrate <=> H2O + Ectoine (R06979, EC 4.2.1.108). Catalysed by L-ectoine synthase: BTD91_17650.

ADP-LDmanHep biosynthesis, sedoheptulose-7P => ADP-LDmanHep (module M00064, complete in this genome)
Step 1: Sedoheptulose 7-phosphate <=> D-glycero-beta-D-manno-Heptose 7-phosphate (R05645, EC 5.3.1.28). Catalysed by D-sedoheptulose 7-phosphate isomerase: lpcA (BTD91_02665).
Step 2: D-glycero-beta-D-manno-Heptose 7-phosphate <=> D-glycero-beta-D-manno-Heptose 1,7-bisphosphate. ATP + D-glycero-beta-D-manno-Heptose 7-phosphate <=> ADP + D-glycero-beta-D-manno-Heptose 1,7-bisphosphate (R05646, EC 2.7.1.167). Catalysed by D-beta-D-heptose 7-phosphate kinase / D-beta-D-heptose 1-phosphate adenosyltransferase: hldE (BTD91_04250).
Step 3: D-glycero-beta-D-manno-Heptose 1,7-bisphosphate <=> D-glycero-beta-D-manno-Heptose 1-phosphate. D-glycero-beta-D-manno-Heptose 1,7-bisphosphate + H2O <=> D-glycero-beta-D-manno-Heptose 1-phosphate + Orthophosphate (R05647, EC 3.1.3.82). Catalysed by D-glycero-D-manno-heptose 1,7-bisphosphate phosphatase: gmhB (BTD91_02935).
Step 4: D-glycero-beta-D-manno-Heptose 1-phosphate <=> ADP-D-glycero-beta-D-manno-heptose. ATP + D-glycero-beta-D-manno-Heptose 1-phosphate <=> Diphosphate + ADP-D-glycero-beta-D-manno-heptose (R05644, EC 2.7.7.70). Catalysed by D-beta-D-heptose 7-phosphate kinase / D-beta-D-heptose 1-phosphate adenosyltransferase: hldE.
Step 5: ADP-D-glycero-beta-D-manno-heptose <=> ADP-L-glycero-beta-D-manno-heptose (R05176, EC 5.1.3.20). Catalysed by ADP-L-glycero-D-manno-heptose 6-epimerase: rfaD (BTD91_05500).

Tyrosine degradation, tyrosine => homogentisate (module M00044, complete in this genome)
Step 1: L-Tyrosine <=> 3-(4-Hydroxyphenyl)pyruvate. L-Tyrosine + 2-Oxoglutarate <=> 3-(4-Hydroxyphenyl)pyruvate + L-Glutamate (R00734, EC 2.6.1.1, 2.6.1.57, 2.6.1.9). Catalysed by aspartate aminotransferase: BTD91_20065; histidinol-phosphate aminotransferase: hisC, BTD91_11635; aromatic-amino-acid transaminase: BTD91_12440.
Step 2: 3-(4-Hydroxyphenyl)pyruvate <=> Homogentisate. 3-(4-Hydroxyphenyl)pyruvate + Oxygen <=> Homogentisate + CO2 (R02521, EC 1.13.11.27). Catalysed by 4-hydroxyphenylpyruvate dioxygenase: hppD (BTD91_17225).
Step 3: Homogentisate <=> 4-Maleylacetoacetate. Homogentisate + Oxygen <=> 4-Maleylacetoacetate (R02519, EC 1.13.11.5). Catalysed by homogentisate 1,2-dioxygenase: BTD91_17220.
Step 4: 4-Maleylacetoacetate <=> 4-Fumarylacetoacetate (R03181, EC 5.2.1.2). Catalysed by maleylacetoacetate isomerase: maiA (BTD91_17210).
Step 5: 4-Fumarylacetoacetate <=> Acetoacetate + Fumarate. Acetoacetate + Fumarate <=> 4-Fumarylacetoacetate + H2O (R01364, EC 3.7.1.2). Catalysed by fumarylacetoacetate (FAA) hydrolase: BTD91_17215.

NAD biosynthesis, aspartate => quinolinate => NAD (module M00115, complete in this genome)
Step 1: L-Aspartate <=> Iminoaspartate. L-Aspartate + Oxygen <=> Iminoaspartate + Hydrogen peroxide (R00481, EC 1.4.3.16). Catalysed by L-aspartate oxidase: nadB (BTD91_08680).
Step 2: Iminoaspartate <=> Quinolinate. Quinolinate + 2 H2O + Orthophosphate <=> Iminoaspartate + Glycerone phosphate (R04292, EC 2.5.1.72). Catalysed by quinolinate synthase: nadA (BTD91_01005).
Step 3: Quinolinate <=> Nicotinate D-ribonucleotide. Nicotinate D-ribonucleotide + Diphosphate + CO2 <=> Quinolinate + 5-Phospho-alpha-D-ribose 1-diphosphate (R03348, EC 2.4.2.19). Catalysed by nicotinate-nucleotide pyrophosphorylase (carboxylating): nadC (BTD91_09095).
Step 4: Nicotinate D-ribonucleotide <=> Deamino-NAD+. ATP + Nicotinate D-ribonucleotide <=> Diphosphate + Deamino-NAD+ (R03005, EC 2.7.7.18). Catalysed by nicotinate-nucleotide adenylyltransferase: BTD91_18470.
Step 5: Deamino-NAD+ <=> NAD+. ATP + Deamino-NAD+ + Ammonia <=> AMP + Diphosphate + NAD+ (R00189, EC 6.3.1.5). Catalysed by NAD+ synthase: nadE (BTD91_18465).

Coenzyme A biosynthesis, pantothenate => CoA (module M00120, complete in this genome)
Step 1: Pantothenate <=> D-4'-Phosphopantothenate. ATP + Pantothenate <=> ADP + D-4'-Phosphopantothenate (R03018, EC 2.7.1.33). Catalysed by type I pantothenate kinase: BTD91_07135.
Step 2: D-4'-Phosphopantothenate <=> (R)-4'-Phosphopantothenoyl-L-cysteine. CTP + D-4'-Phosphopantothenate + L-Cysteine <=> CMP + Diphosphate + (R)-4'-Phosphopantothenoyl-L-cysteine (R04231, EC 6.3.2.5). Catalysed by phosphopantothenoylcysteine decarboxylase / phosphopantothenate---cysteine ligase: coaBC (BTD91_05580).
Step 3: (R)-4'-Phosphopantothenoyl-L-cysteine <=> Pantetheine 4'-phosphate. (R)-4'-Phosphopantothenoyl-L-cysteine <=> Pantetheine 4'-phosphate + CO2 (R03269, EC 4.1.1.36). Catalysed by phosphopantothenoylcysteine decarboxylase / phosphopantothenate---cysteine ligase: coaBC.
Step 4: Pantetheine 4'-phosphate <=> Dephospho-CoA. ATP + Pantetheine 4'-phosphate <=> Diphosphate + Dephospho-CoA (R03035, EC 2.7.7.3). Catalysed by pantetheine-phosphate adenylyltransferase: coaD (BTD91_05550).
Step 5: Dephospho-CoA <=> CoA. ATP + Dephospho-CoA <=> ADP + CoA (R00130, EC 2.7.1.24). Catalysed by dephospho-CoA kinase: coaE (BTD91_09070).

Biotin biosynthesis, pimeloyl-ACP/CoA => biotin (module M00123, complete in this genome)
Step 1: Pimeloyl-[acyl-carrier protein] <=> 8-Amino-7-oxononanoate. Pimeloyl-[acyl-carrier protein] + L-Alanine <=> 8-Amino-7-oxononanoate + Acyl-carrier protein + CO2 (R10124, EC 2.3.1.47). Catalysed by 8-amino-7-oxononanoate synthase: bioF (BTD91_11565).
Step 2: New starting compound: Pimeloyl-CoA <=> 8-Amino-7-oxononanoate. Pimeloyl-CoA + L-Alanine <=> 8-Amino-7-oxononanoate + CoA + CO2 (R03210, EC 2.3.1.47). Catalysed by 8-amino-7-oxononanoate synthase: bioF.
Step 3: 8-Amino-7-oxononanoate <=> 7,8-Diaminononanoate. S-Adenosyl-L-methionine + 8-Amino-7-oxononanoate <=> S-Adenosyl-4-methylthio-2-oxobutanoate + 7,8-Diaminononanoate (R03231, EC 2.6.1.62). Catalysed by adenosylmethionine---8-amino-7-oxononanoate aminotransferase: bioA (BTD91_11555).
Step 4: 7,8-Diaminononanoate <=> Dethiobiotin. ATP + 7,8-Diaminononanoate + CO2 <=> ADP + Orthophosphate + Dethiobiotin (R03182, EC 6.3.3.3). Catalysed by dethiobiotin synthetase: bioD (BTD91_11575).
Step 5: Dethiobiotin <=> Biotin. Dethiobiotin + Sulfur donor + 2 S-Adenosyl-L-methionine + 2 e- + 2 H+ <=> Biotin + 2 L-Methionine + 2 5'-Deoxyadenosine (R01078, EC 2.8.1.6). Catalysed by biotin synthase: bioB (BTD91_11560).

Molybdenum cofactor biosynthesis, GTP => molybdenum cofactor (module M00880, complete in this genome)
Step 1: GTP <=> (8S)-3',8-Cyclo-7,8-dihydroguanosine 5'-triphosphate. GTP + S-Adenosyl-L-methionine + Reduced acceptor <=> (8S)-3',8-Cyclo-7,8-dihydroguanosine 5'-triphosphate + 5'-Deoxyadenosine + L-Methionine + Acceptor (R09394, EC 4.1.99.22). Catalysed by GTP 3',8-cyclase: moaA (BTD91_01650).
Step 2: (8S)-3',8-Cyclo-7,8-dihydroguanosine 5'-triphosphate <=> Precursor Z. (8S)-3',8-Cyclo-7,8-dihydroguanosine 5'-triphosphate + H2O <=> Precursor Z + Diphosphate (R11372, EC 4.6.1.17). Catalysed by cyclic pyranopterin monophosphate synthase: moaC (BTD91_01640).
Step 3: Precursor Z <=> Molybdopterin. Precursor Z + 2 Thiocarboxy-[sulfur-carrier protein] <=> Molybdopterin + 2 Sulfur-carrier protein (R09395, EC 2.8.1.12). Catalysed by molybdopterin synthase catalytic subunit: moaE (BTD91_01630).
Step 4: Molybdopterin <=> Adenylated molybdopterin. ATP + Molybdopterin <=> Diphosphate + Adenylated molybdopterin (R09726, EC 2.7.7.75). Catalysed by molybdopterin adenylyltransferase: moaB (BTD91_01645).
